# Cardiolipin Biosynthesis CL(a-15:0/22:0/23:0/i-24:0) (SMP0339724)

Organism: Mus musculus
Category: Metabolite Pathway / Metabolic

## Summary
Cardiolipin (CL) is an important component of the inner mitochondrial membrane where it constitutes about 20% of the total lipid composition. It is essential for the optimal function of numerous enzymes that are involved in mitochondrial energy metabolism (Wikipedia). Cardiolipin biosynthesis occurs mainly in the mitochondria, but there also exists an alternative synthesis route for CDP-diacylglycerol that takes place in the endoplasmic reticulum. This second route may supplement this pathway. All membrane-localized enzymes are coloured dark green in the image. First, dihydroxyacetone phosphate (or glycerone phosphate) from glycolysis is used by the cytosolic enzyme glycerol-3-phosphate dehydrogenase [NAD(+)] to synthesize sn-glycerol 3-phosphate. Second, the mitochondrial outer membrane enzyme glycerol-3-phosphate acyltransferase esterifies an acyl-group to the sn-1 position of sn-glycerol 3-phosphate to form 1-acyl-sn-glycerol 3-phosphate (lysophosphatidic acid or LPA). Third, the enzyme 1-acyl-sn-glycerol-3-phosphate acyltransferase converts LPA into phosphatidic acid (PA or 1,2-diacyl-sn-glycerol 3-phosphate) by esterifying an acyl-group to the sn-2 position of the glycerol backbone. PA is then transferred to the inner mitochondrial membrane to continue cardiolipin synthesis. Fourth, magnesium-dependent phosphatidate cytidylyltransferase catalyzes the conversion of PA into CDP-diacylglycerol. Fifth, CDP-diacylglycerol--glycerol-3-phosphate 3-phosphatidyltransferase synthesizes phosphatidylglycerophosphate (PGP). Sixth, phosphatidylglycerophosphatase and protein-tyrosine phosphatase dephosphorylates PGP to form phosphatidylglycerol (PG). Last, cardiolipin synthase catalyzes the synthesis of cardiolipin by transferring a phosphatidyl group from a second CDP-diacylglycerol to PG. It requires a divalent metal cation cofactor.

## References
PMID 3027100, PMID 3755721, PMID 3015943, PMID 1721057, PMID 16682971, PMID 16141072